AGORA2 Bacillus cereus ISP3191: Sulfur metabolism
Organism: Bacillus cereus ISP3191
11 reactions and 25 genes.

1. S-Alkyl-L-cysteine S-oxide alkyl-sulfenate-lyase (ACOASL)
   S-Alkyl-L-cysteine S-oxide <-> 2-aminoacrylic acid + Alkyl sulfenate  (cytosol)
   Genes: IGW_RS03200 or WP_001175853.1 or WP_000122276.1 or WP_001201906.1 or IGW_RS27070

2. thiol-containing-reductant:hydroperoxide oxidoreductase (H2O2OR)
   2 Aryl thiol + Hydroperoxide <-> Water + alcohol + Oxidized thiol-containing reductant (R-S-S-R)  (cytosol)
   Genes: WP_000633718.1 or WP_000924422.1

3. 2-mercaptoethanesulfonate,acetoacetate:NADP+ oxidoreductase (MESAAOR)
   Acetoacetate + Coenzyme M + Nicotinamide adenine dinucleotide phosphate <-> Carbon dioxide + Nicotinamide adenine dinucleotide phosphate - reduced + 2-(2-Oxopropylthio)ethanesulfonate  (cytosol)
   Genes: WP_001288072.1

4. S-Methyl-3-phospho-1-thio-D-glycerate phosphohydrolase (MPTGPH)
   Water + S-Methyl-3-phospho-1-thio-D-glycerate <-> proton + S-Methyl-1-thio-D-glycerate + hydrogenphosphate  (cytosol)
   Genes: WP_000288821.1 or IGW_RS13380

5. Sulfoacetaldehyde acetyltransferase (SACALDACT), EC 2.3.3.15
   hydrogenphosphate + Sulfoacetaldehyde -> Acetyl phosphate + proton + Sulfite  (cytosol)
   Genes: IGW_RS12815

6. Sulfite reductase (ferredoxin) (FXXRDO), EC 1.8.7.1
   3 Oxidized ferredoxin + 3 Water + Hydrogen sulfide <-> 3 Reduced ferredoxin + 2 proton + Sulfite  (cytosol)
   Genes: IGW_RS17120

7. sulfite reductase (NADPH2) (SULRi), EC 1.8.1.2
   5 proton + 3 Nicotinamide adenine dinucleotide phosphate - reduced + Sulfite -> 3 Water + Hydrogen sulfide + 3 Nicotinamide adenine dinucleotide phosphate  (cytosol)
   Genes: 1053216.3.123_15.peg

8. Thiosulfate thiol sulfurtransferase (TSULST)
   2 Reduced glutathione + thiosulfate(2-) <-> Oxidized glutathione + Hydrogen sulfide + Sulfite  (cytosol)
   Genes: WP_000439912.1 or WP_000973793.1 or WP_001020761.1 or IGW_RS02340 or IGW_RS02505

9. FMN-dependent monooxygenase taurine (TFMO2)
   Reduced FMN + O2 + Taurine -> Aminoacetaldehyde + FMN + Water + proton + Sulfite  (cytosol)
   Genes: WP_000422280.1 or IGW_RS10080

10. AMP,sulfite:thioredoxin-disulfide oxidoreductase(adenosine-5-phosphosulfate-forming) (PAAMOR), EC 1.8.4.10
   Water + Phosphoadenosine phosphosulfate + Reduced thioredoxin -> AMP + 2 proton + hydrogenphosphate + Sulfite + Oxidized thioredoxin  (cytosol)
   Genes: IGW_RS17135 and IGW_RS17135

11. Thioredoxin reductase (EC 1.8.1.9) (TRDRr)
   proton + Nicotinamide adenine dinucleotide phosphate - reduced + Oxidized thioredoxin <-> Nicotinamide adenine dinucleotide phosphate + Reduced thioredoxin  (cytosol)
   Genes: IGW_RS16755 or IGW_RS26970 or IGW_RS22350 or IGW_RS25920